SRR9222073.asm1 (Gibbons-Lab/2021_microbiome_course_data): Pentose phosphate pathway
Organism: an organism or community that the file does not name
14 reactions and 15 genes.
The model file names no subsystems; reactions are grouped by the subsystem or pathway that their identifiers have in BiGG, VMH, KEGG or MetaCyc, so a group may be only a fragment of its pathway.

reaction | equation | compartment | EC | gene rule | PMID
G6PI: Glucose 6 phosphate isomerase | D-Glucose 6-phosphate ⇌ Beta D glucose 6 phosphate | cytosol | 5.1.3.15, 5.3.1.9 | k79_16_21 | -
G6PBDH: Beta-D-Glucose-6-phosphate NADP+ 1-oxoreductase | Beta D glucose 6 phosphate + NADP+ → 6-phospho-D-glucono-1,5-lactone + H+ + NADPH | cytosol | 1.1.1.363, 1.1.1.49 | - | -
PGL: 6-phosphogluconolactonase | 6-phospho-D-glucono-1,5-lactone + H2O → 6-Phospho-D-gluconate + H+ | cytosol | 3.1.1.31 | k79_124_198 | -
EDD: 6-phosphogluconate dehydratase | 6-Phospho-D-gluconate → 2-Dehydro-3-deoxy-D-gluconate 6-phosphate + H2O | cytosol | 4.2.1.12 | k79_80_13 | -
EDA: 2-dehydro-3-deoxy-phosphogluconate aldolase | 2-Dehydro-3-deoxy-D-gluconate 6-phosphate → Glyceraldehyde 3-phosphate + Pyruvate | cytosol | 4.1.2.14, 4.1.2.55 | k79_60_14 | -
TKT1: Transketolase | Alpha-D-Ribose 5-phosphate + D-Xylulose 5-phosphate ⇌ Glyceraldehyde 3-phosphate + Sedoheptulose 7-phosphate | cytosol | 2.2.1.1 | k79_87_63 | -
TKT2: Transketolase | D-Erythrose 4-phosphate + D-Xylulose 5-phosphate ⇌ D-Fructose 6-phosphate + Glyceraldehyde 3-phosphate | cytosol | 2.2.1.1 | k79_87_63 | -
PFK_3: Phosphofructokinase (s7p) | ATP + Sedoheptulose 7-phosphate → ADP + H+ + Sedoheptulose 1,7-bisphosphate | cytosol | 2.7.1.11 | k79_97_84 | -
FBA3: Sedoheptulose 1,7-bisphosphate D-glyceraldehyde-3-phosphate-lyase | Sedoheptulose 1,7-bisphosphate ⇌ Dihydroxyacetone phosphate + D-Erythrose 4-phosphate | cytosol | 4.1.2.13 | k79_26_13 or k79_94_23 | -
SBP: Sedoheptulose-bisphosphatase | H2O + Sedoheptulose 1,7-bisphosphate → Phosphate + Sedoheptulose 7-phosphate | cytosol | 3.1.3.11, 3.1.3.37 | k79_124_2 or k79_34_30 | -
GND: Phosphogluconate dehydrogenase | 6-Phospho-D-gluconate + NADP+ → CO2 + NADPH + D-Ribulose 5-phosphate | cytosol | 1.1.1.351, 1.1.1.44 | k79_97_69 | -
RPE: Ribulose 5-phosphate 3-epimerase | D-Ribulose 5-phosphate ⇌ D-Xylulose 5-phosphate | cytosol | 5.1.3.1 | k79_107_6 | -
RPI: Ribose-5-phosphate isomerase | Alpha-D-Ribose 5-phosphate ⇌ D-Ribulose 5-phosphate | cytosol | 5.3.1.6 | k79_124_150 or k79_133_5 | -
PPM2_2 | 2-deoxy-alpha-D-ribose 1-phosphate → 2-Deoxy-D-ribose 5-phosphate + 2 H+ | cytosol | - | k79_12_46 | -

Genes: k79_60_14, k79_80_13, k79_26_13, k79_94_23, k79_16_21, k79_97_69, k79_97_84, k79_124_198, k79_12_46, k79_107_6, k79_124_150, k79_133_5, k79_124_2, k79_34_30, k79_87_63